SRR9275155.asm1 (Gibbons-Lab/2021_microbiome_course_data): Methylglyoxal Metabolism
Organism: an organism or community that the file does not name
5 reactions and 7 genes.
The model file names no subsystems; reactions are grouped by the subsystem or pathway that their identifiers have in BiGG, VMH, KEGG or MetaCyc, so a group may be only a fragment of its pathway.

reaction | equation | compartment | EC | gene rule | PMID
AACTOOR: Aminoacetone:oxygen oxidoreductase(deaminating)(flavin-containing) | Aminoacetone + H2O + O2 => Hydrogen peroxide + Methylglyoxal + Ammonium | cytosol | 1.4.3.21, 1.4.3.4, 1.4.3.6 | - | -
ALR2: Aldose reductase (methylglyoxal) | H+ + Methylglyoxal + Nicotinamide adenine dinucleotide phosphate - reduced => Acetol cytosol + Nicotinamide adenine dinucleotide phosphate | cytosol | 1.1.1.- | k141_143_25 or k141_154_32 or k141_49_8 or k141_92_17 | -
GLYOX: Hydroxyacylglutathione hydrolase | H2O + (R)-S-Lactoylglutathione => Reduced glutathione + H+ + D-Lactate | cytosol | 3.1.2.6 | k141_111_62 | -
LCARR: Lacaldehyde reductase (R-propane-1,2-diol forming) | H+ + D-Lactaldehyde + Nicotinamide adenine dinucleotide - reduced <=> (R)-Propane-1,2-diol + Nicotinamide adenine dinucleotide | cytosol | 1.1.1.77 | k141_92_26 | -
MGSA: Methylglyoxal synthase | Dihydroxyacetone phosphate => Methylglyoxal + Phosphate | cytosol | 4.2.3.3 | k141_133_14 (can also be spontaneous) | -

Genes: k141_143_25, k141_154_32, k141_49_8, k141_92_17, k141_111_62, k141_92_26, k141_133_14